photorespiration in an organism or community that the file does not name
Subsystem of C_symbiosum (DriesClose/Validation-PaRMMoSaHN), a genome-scale metabolic model of an organism or community that the file does not name. It holds 7 reactions and 8 genes.

- NAD + Glycolate -> H+ + Glyoxalate + NADH in the cytosol. Glycolate:NAD+ oxidoreductase (EC 1.1.1.26), encoded by NOEMGP_09040 or NOEMGP_10735 or NOEMGP_12785 or NOEMGP_14305 or NOEMGP_16930 or NOEMGP_17400. KEGG R00717; MetaNetX MNXR100331.
- Glyoxalate + L-Serine <-> Glycine + Hydroxypyruvate in the cytosol. L-Serine:glyoxylate aminotransferase (EC 2.6.1.45), encoded by NOEMGP_16540. KEGG R00588; MetaNetX MNXR104361.
- H2O + Glycine + 5-10-Methylenetetrahydrofolate <-> L-Serine + Tetrahydrofolate in the cytosol. 5,10-Methylenetetrahydrofolate:glycine hydroxymethyltransferase (EC 2.1.2.1), no gene assigned. KEGG R00945; MetaNetX MNXR100142.
- L-Serine + H4MPT -> H2O + Glycine + 5,10-Methylenetetrahydromethanopterin in the cytosol. 5,10-methylenetetrahydromethanopterin:glycine hydroxymethyltransferase (EC 2.1.2.1), no gene assigned.
- NAD + Glycerate <-> H+ + NADH + Hydroxypyruvate in the cytosol. D-Glycerate:NAD+ 2-oxidoreductase (EC 1.1.1.26), encoded by NOEMGP_09040 or NOEMGP_10735 or NOEMGP_12785 or NOEMGP_14305 or NOEMGP_16930 or NOEMGP_17400. KEGG R01388; MetaNetX MNXR100325.
- ATP + Glycerate -> H+ + 3-Phosphoglycerate + ADP in the cytosol. ATP:(R)-glycerate 3-phosphotransferase (EC 2.7.1.31), encoded by NOEMGP_14315. KEGG R01514; MetaNetX MNXR100328.
- ATP + Glycerate -> H+ + ADP + 2-Phospho-D-glycerate in the cytosol. ATP:(R)-glycerate 2-phosphotransferase (EC 2.7.1.31), encoded by NOEMGP_14315. KEGG R08572; MetaNetX MNXR100329.